A KEGG organism pathway
Organism: Candidatus Kinetoplastidibacterium stringomonadis (Prokaryotes > Bacteria > Betaproteobacteria > Kinetoplastidibacterium)
Genes are placed on KEGG's reference pathway by orthology. The organism may not use every step.

## Reaction sequence 1
1. D-Fructose 6-phosphate + D-Glyceraldehyde 3-phosphate <=> D-Erythrose 4-phosphate + D-Xylulose 5-phosphate (R01067, EC 2.2.1.1). Catalysed by transketolase: CONE_0343.
2. D-Erythrose 4-phosphate + D-Fructose 6-phosphate <=> Sedoheptulose 7-phosphate + D-Glyceraldehyde 3-phosphate. Sedoheptulose 7-phosphate + D-Glyceraldehyde 3-phosphate <=> D-Erythrose 4-phosphate + D-Fructose 6-phosphate (R08575, EC 2.2.1.2). Catalysed by transaldolase: CONE_0362.
3. Sedoheptulose 7-phosphate + D-Glyceraldehyde 3-phosphate <=> D-Ribose 5-phosphate + D-Xylulose 5-phosphate (R01641, EC 2.2.1.1). Catalysed by transketolase: CONE_0343.
4. D-Xylulose 5-phosphate <=> D-Ribulose 5-phosphate. D-Ribulose 5-phosphate <=> D-Xylulose 5-phosphate (R01529, EC 5.1.3.1). Catalysed by ribulose-phosphate 3-epimerase: CONE_0253.
5. D-Ribulose 5-phosphate <=> D-Ribose 5-phosphate. D-Ribose 5-phosphate <=> D-Ribulose 5-phosphate (R01056, EC 5.3.1.6). Catalysed by ribose 5-phosphate isomerase A: CONE_0409.

## Reaction sequence 2 (genes listed for only part of it)
1. CO2 + D-Ribulose 1,5-bisphosphate <=> 3-Phospho-D-glycerate. Reaction R00024. No gene is listed for this step.
2. 3-Phospho-D-glycerate <=> 3-Phospho-D-glyceroyl phosphate. ATP + 3-Phospho-D-glycerate <=> ADP + 3-Phospho-D-glyceroyl phosphate (R01512, EC 2.7.2.3). Catalysed by phosphoglycerate kinase: CONE_0345.
3. 3-Phospho-D-glyceroyl phosphate <=> D-Glyceraldehyde 3-phosphate. D-Glyceraldehyde 3-phosphate + Orthophosphate + NAD+ <=> 3-Phospho-D-glyceroyl phosphate + NADH + H+ (R01061, EC 1.2.1.12). Catalysed by glyceraldehyde 3-phosphate dehydrogenase (phosphorylating): CONE_0344.
4. D-Glyceraldehyde 3-phosphate <=> Glycerone phosphate (R01015, EC 5.3.1.1). Catalysed by triosephosphate isomerase (TIM): CONE_0766.
5. D-Glyceraldehyde 3-phosphate + Glycerone phosphate <=> D-Fructose 1,6-bisphosphate. D-Fructose 1,6-bisphosphate <=> Glycerone phosphate + D-Glyceraldehyde 3-phosphate (R01068, EC 4.1.2.13). Catalysed by fructose-bisphosphate aldolase, class II: CONE_0348.
6. D-Fructose 1,6-bisphosphate <=> D-Fructose 6-phosphate. D-Fructose 1,6-bisphosphate + H2O <=> D-Fructose 6-phosphate + Orthophosphate (R00762, EC 3.1.3.11). Catalysed by fructose-1,6-bisphosphatase I: CONE_0598.
7. D-Fructose 6-phosphate + D-Glyceraldehyde 3-phosphate <=> D-Erythrose 4-phosphate + D-Xylulose 5-phosphate. Reaction R01067 (CONE_0343), as in step 1 of reaction sequence 1.
8. D-Erythrose 4-phosphate + Glycerone phosphate <=> Sedoheptulose 1,7-bisphosphate. Sedoheptulose 1,7-bisphosphate <=> Glycerone phosphate + D-Erythrose 4-phosphate (R01829, EC 4.1.2.13). Catalysed by fructose-bisphosphate aldolase, class II: CONE_0348.
9. From the product of step 7: D-Erythrose 4-phosphate + D-Fructose 6-phosphate <=> Sedoheptulose 7-phosphate + D-Glyceraldehyde 3-phosphate. Reaction R08575 (CONE_0362), as in step 2 of reaction sequence 1.
10. From the product of step 8: Sedoheptulose 1,7-bisphosphate <=> Sedoheptulose 7-phosphate. Reaction R01845. No gene is listed for this step.
11. Sedoheptulose 7-phosphate + D-Glyceraldehyde 3-phosphate <=> D-Ribose 5-phosphate + D-Xylulose 5-phosphate. Reaction R01641 (CONE_0343), as in step 3 of reaction sequence 1.
12. D-Ribose 5-phosphate <=> D-Ribulose 5-phosphate. Reaction R01056 (CONE_0409), as in step 5 of reaction sequence 1.
13. From the product of step 11: D-Xylulose 5-phosphate <=> D-Ribulose 5-phosphate. Reaction R01529 (CONE_0253), as in step 4 of reaction sequence 1.
14. D-Ribulose 5-phosphate <=> D-Ribulose 1,5-bisphosphate. Reaction R01523. No gene is listed for this step.

## Reaction sequence 3 (genes listed for only part of it)
1. Phosphoenolpyruvate <=> Oxaloacetate. Orthophosphate + Oxaloacetate <=> H2O + Phosphoenolpyruvate + CO2 (R00345, EC 4.1.1.31). Catalysed by phosphoenolpyruvate carboxylase: CONE_0289.
2. Oxaloacetate <=> (S)-Malate. Reaction R00343. No gene is listed for this step.
3. (S)-Malate <=> Pyruvate + CO2. (S)-Malate + NADP+ <=> Pyruvate + CO2 + NADPH + H+ (R00216, EC 1.1.1.40). Catalysed by malate dehydrogenase (oxaloacetate-decarboxylating)(NADP+): CONE_0683.
4. Pyruvate <=> Phosphoenolpyruvate. Reaction R00206. No gene is listed for this step.

## Further reactions
* Acetyl-CoA <=> Malonyl-CoA. ATP + Acetyl-CoA + HCO3- <=> ADP + Orthophosphate + Malonyl-CoA (R00742, EC 6.4.1.2). Catalysed by acetyl-CoA carboxylase, biotin carboxylase subunit: CONE_0043; acetyl-CoA carboxylase carboxyl transferase subunit alpha: CONE_0382; acetyl-CoA carboxylase carboxyl transferase subunit beta: CONE_0719; acetyl-CoA carboxylase biotin carboxyl carrier protein: CONE_0044.
* Pyruvate <=> Phosphoenolpyruvate. ATP + Pyruvate + H2O <=> AMP + Phosphoenolpyruvate + Orthophosphate (R00199, EC 2.7.9.2). Catalysed by pyruvate, water dikinase: CONE_0565.
* Succinate <=> Succinyl-CoA. ATP + Succinate + CoA <=> ADP + Orthophosphate + Succinyl-CoA (R00405, EC 6.2.1.5). Catalysed by succinyl-CoA synthetase alpha subunit: CONE_0426; succinyl-CoA synthetase beta subunit: CONE_0425.
* Glycine <=> L-Serine. 5,10-Methylenetetrahydrofolate + Glycine + H2O <=> Tetrahydrofolate + L-Serine (R00945, EC 2.1.2.1). Catalysed by glycine hydroxymethyltransferase: CONE_0028.
* 2-Phospho-D-glycerate <=> Phosphoenolpyruvate. 2-Phospho-D-glycerate <=> Phosphoenolpyruvate + H2O (R00658, EC 4.2.1.11). Catalysed by enolase 1/2/3: CONE_0685.
* Acetate <=> Acetyl-CoA. ATP + Acetate + CoA <=> AMP + Diphosphate + Acetyl-CoA (R00235, EC 6.2.1.1). Catalysed by acetyl-CoA synthetase: CONE_0690.
* 10-Formyltetrahydrofolate <=> 5,10-Methenyltetrahydrofolate. 5,10-Methenyltetrahydrofolate + H2O <=> 10-Formyltetrahydrofolate + H+ (R01655, EC 3.5.4.9). Catalysed by methylenetetrahydrofolate dehydrogenase (NADP+) / methenyltetrahydrofolate cyclohydrolase: CONE_0524.
* 5,10-Methenyltetrahydrofolate <=> 5,10-Methylenetetrahydrofolate. 5,10-Methylenetetrahydrofolate + NADP+ <=> 5,10-Methenyltetrahydrofolate + NADPH (R01220, EC 1.5.1.5). Catalysed by methylenetetrahydrofolate dehydrogenase (NADP+) / methenyltetrahydrofolate cyclohydrolase: CONE_0524.
* L-Aspartate <=> 4-Phospho-L-aspartate. ATP + L-Aspartate <=> ADP + 4-Phospho-L-aspartate (R00480, EC 2.7.2.4). Catalysed by aspartate kinase: CONE_0384.
* 4-Phospho-L-aspartate <=> L-Aspartate 4-semialdehyde. L-Aspartate 4-semialdehyde + Orthophosphate + NADP+ <=> 4-Phospho-L-aspartate + NADPH + H+ (R02291, EC 1.2.1.11). Catalysed by aspartate-semialdehyde dehydrogenase: CONE_0439.
* Pyruvate <=> Acetyl-CoA. Pyruvate + CoA + NAD+ <=> Acetyl-CoA + CO2 + NADH + H+ (R00209, EC 1.2.1.104). Catalysed by pyruvate dehydrogenase E1 component: CONE_0525; dihydrolipoyl dehydrogenase: CONE_0528, CONE_0680; pyruvate dehydrogenase E2 component (dihydrolipoyllysine-residue acetyltransferase): CONE_0526.
* 2-Oxoglutarate <=> Succinyl-CoA. 2-Oxoglutarate + CoA + NAD+ <=> Succinyl-CoA + CO2 + NADH + H+ (R08549, EC 1.2.1.105). Catalysed by 2-oxoglutarate dehydrogenase E1 component: CONE_0682; dihydrolipoyl dehydrogenase: CONE_0528, CONE_0680; 2-oxoglutarate dehydrogenase E2 component (dihydrolipoamide succinyltransferase): CONE_0681.
* L-Glutamate <=> L-Glutamyl-tRNA(Glu). tRNA(Glu) + L-Glutamate + ATP <=> L-Glutamyl-tRNA(Glu) + Diphosphate + AMP (R05578, EC 6.1.1.17). Catalysed by glutamyl-tRNA synthetase: CONE_0039.
* L-Glutamyl-tRNA(Glu) <=> (S)-4-Amino-5-oxopentanoate. L-Glutamyl-tRNA(Glu) + NADPH + H+ <=> (S)-4-Amino-5-oxopentanoate + tRNA(Glu) + NADP+ (R04109, EC 1.2.1.70). Catalysed by glutamyl-tRNA reductase: CONE_0283.
* (S)-4-Amino-5-oxopentanoate <=> 5-Aminolevulinate. 5-Aminolevulinate <=> (S)-4-Amino-5-oxopentanoate (R02272, EC 5.4.3.8). Catalysed by glutamate-1-semialdehyde 2,1-aminomutase: CONE_0055.
* 5-Aminolevulinate <=> Porphobilinogen. 2 5-Aminolevulinate <=> Porphobilinogen + 2 H2O (R00036, EC 4.2.1.24). Catalysed by porphobilinogen synthase: CONE_0146.
* Porphobilinogen <=> Hydroxymethylbilane. 4 Porphobilinogen + H2O <=> Hydroxymethylbilane + 4 Ammonia (R00084, EC 2.5.1.61). Catalysed by hydroxymethylbilane synthase: CONE_0427.
* Hydroxymethylbilane <=> Uroporphyrinogen III. Hydroxymethylbilane <=> Uroporphyrinogen III + H2O (R03165, EC 4.2.1.75). Catalysed by uroporphyrinogen-III synthase: CONE_0428.
* Uroporphyrinogen III <=> Precorrin 2. 2 S-Adenosyl-L-methionine + Uroporphyrinogen III <=> 2 S-Adenosyl-L-homocysteine + Precorrin 2 (R03194, EC 2.1.1.107). Catalysed by uroporphyrin-III C-methyltransferase: CONE_0429.
* D-Ribose 5-phosphate <=> 5-Phospho-alpha-D-ribose 1-diphosphate. ATP + D-Ribose 5-phosphate <=> AMP + 5-Phospho-alpha-D-ribose 1-diphosphate (R01049, EC 2.7.6.1). Catalysed by ribose-phosphate pyrophosphokinase: CONE_0312.
* L-Serine <=> 5,10-Methylenetetrahydromethanopterin. L-Serine + 5,6,7,8-Tetrahydromethanopterin <=> 5,10-Methylenetetrahydromethanopterin + Glycine + H2O (R09099, EC 2.1.2.1). Catalysed by glycine hydroxymethyltransferase: CONE_0028.
* 2-Phospho-D-glycerate <=> 3-Phospho-D-glycerate (R01518, EC 5.4.2.11). Catalysed by 2,3-bisphosphoglycerate-dependent phosphoglycerate mutase: CONE_0065.
* 4-Hydroxybenzoate <=> Phenol. 4-Hydroxybenzoate <=> Phenol + CO2 (R01238, EC 4.1.1.61). Catalysed by flavin prenyltransferase: CONE_0287.
* L-Aspartate 4-semialdehyde <=> (2S,4S)-4-Hydroxy-2,3,4,5-tetrahydrodipicolinate. L-Aspartate 4-semialdehyde + Pyruvate <=> (2S,4S)-4-Hydroxy-2,3,4,5-tetrahydrodipicolinate + H2O (R10147, EC 4.3.3.7). Catalysed by 4-hydroxy-tetrahydrodipicolinate synthase: CONE_0371.
* D-Fructose 1-phosphate <=> Glycerone phosphate. D-Fructose 1-phosphate <=> Glycerone phosphate + D-Glyceraldehyde (R02568, EC 4.1.2.13). Catalysed by fructose-bisphosphate aldolase, class II: CONE_0348.
* Pyridoxamine <=> Pyridoxal. Pyridoxamine + H2O + Oxygen <=> Pyridoxal + Ammonia + Hydrogen peroxide (R01710, EC 1.4.3.5). Catalysed by pyridoxamine 5'-phosphate oxidase: CONE_0814.
* Pyridoxine <=> Pyridoxal. Pyridoxine + Oxygen <=> Pyridoxal + Hydrogen peroxide (R01711, EC 1.4.3.5). Catalysed by pyridoxamine 5'-phosphate oxidase: CONE_0814.
* L-Homoserine <=> L-Aspartate 4-semialdehyde. L-Homoserine + NAD+ <=> L-Aspartate 4-semialdehyde + NADH + H+ (R01773, EC 1.1.1.3). Catalysed by homoserine dehydrogenase: CONE_0599.
* L-Homoserine <=> L-Aspartate 4-semialdehyde. L-Homoserine + NADP+ <=> L-Aspartate 4-semialdehyde + NADPH + H+ (R01775, EC 1.1.1.3). Catalysed by homoserine dehydrogenase: CONE_0599.
* (S)-Lactate <=> Pyruvate. (S)-Lactate + NAD+ <=> Pyruvate + NADH + H+ (R00703, EC 1.1.1.27). Catalysed by L-lactate dehydrogenase: CONE_0090.
* N-Succinyl-LL-2,6-diaminoheptanedioate <=> LL-2,6-Diaminoheptanedioate. N-Succinyl-LL-2,6-diaminoheptanedioate + H2O <=> Succinate + LL-2,6-Diaminoheptanedioate (R02734, EC 3.5.1.18). Catalysed by succinyl-diaminopimelate desuccinylase: CONE_0455.
* LL-2,6-Diaminoheptanedioate <=> meso-2,6-Diaminoheptanedioate (R02735, EC 5.1.1.7). Catalysed by diaminopimelate epimerase: CONE_0116.
* meso-2,6-Diaminoheptanedioate <=> L-Lysine. meso-2,6-Diaminoheptanedioate <=> L-Lysine + CO2 (R00451, EC 4.1.1.20). Catalysed by diaminopimelate decarboxylase: CONE_0143.
* O-Phospho-L-serine <=> 3-Phosphonooxypyruvate. O-Phospho-L-serine + 2-Oxoglutarate <=> 3-Phosphonooxypyruvate + L-Glutamate (R04173, EC 2.6.1.52). Catalysed by phosphoserine aminotransferase: CONE_0673.
* 2,3,4,5-Tetrahydrodipicolinate <=> (2S,4S)-4-Hydroxy-2,3,4,5-tetrahydrodipicolinate. 2,3,4,5-Tetrahydrodipicolinate + NAD+ + H2O <=> (2S,4S)-4-Hydroxy-2,3,4,5-tetrahydrodipicolinate + NADH + H+ (R04198, EC 1.17.1.8). Catalysed by 4-hydroxy-tetrahydrodipicolinate reductase: CONE_0794.
* 2,3,4,5-Tetrahydrodipicolinate <=> (2S,4S)-4-Hydroxy-2,3,4,5-tetrahydrodipicolinate. 2,3,4,5-Tetrahydrodipicolinate + NADP+ + H2O <=> (2S,4S)-4-Hydroxy-2,3,4,5-tetrahydrodipicolinate + NADPH + H+ (R04199, EC 1.17.1.8). Catalysed by 4-hydroxy-tetrahydrodipicolinate reductase: CONE_0794.
* 2,3,4,5-Tetrahydrodipicolinate <=> N-Succinyl-2-L-amino-6-oxoheptanedioate. Succinyl-CoA + 2,3,4,5-Tetrahydrodipicolinate + H2O <=> CoA + N-Succinyl-2-L-amino-6-oxoheptanedioate (R04365, EC 2.3.1.117). Catalysed by 2,3,4,5-tetrahydropyridine-2,6-dicarboxylate N-succinyltransferase: CONE_0456.
* N-Succinyl-LL-2,6-diaminoheptanedioate <=> N-Succinyl-2-L-amino-6-oxoheptanedioate. N-Succinyl-LL-2,6-diaminoheptanedioate + 2-Oxoglutarate <=> N-Succinyl-2-L-amino-6-oxoheptanedioate + L-Glutamate (R04475, EC 2.6.1.17). Catalysed by acetylornithine/N-succinyldiaminopimelate aminotransferase: CONE_0208; N-succinyldiaminopimelate aminotransferase: CONE_0458.

## Other genes on the map
* CONE_0476: ferredoxin, 2Fe-2S 2e-39 [K04755]

Name of this pathway: Microbial metabolism in diverse environments - Candidatus Kinetoplastidibacterium stringomonadis
KEGG pathway kon01120
Class: Pathway map

## Modules complete in this genome
* Pentose phosphate pathway, non-oxidative phase, fructose-6P => ribose-5P (M00007)
